One subsystem of 2014_05_09_dde_model (marichards/methanococcus), a genome-scale metabolic model of an organism or community that the file does not name: 54 reactions and 47 genes.
The model file names no subsystems; reactions are grouped by the subsystem or pathway that their identifiers have in BiGG, VMH, KEGG or MetaCyc, so a group may be only a fragment of its pathway.

1. Orthophosphate-ABC transport, EC 3.6.3.27, 3.A.1.7.-, 7.3.2.1
   H2O [cytosol] + ATP [cytosol] + Phosphate [extracellular space] => H [cytosol] + 2 Phosphate [cytosol] + ADP [cytosol]
   Genes: mmp1098 and (mmp345 or mmp1095) and mmp1097 and mmp1096

2. potassium transport out via proton antiport, EC 2.A.37.-.-
   H [extracellular space] + K [cytosol] <=> H [cytosol] + K [extracellular space]
   Genes: mmp1430 or mmp1599

3. Nitrate-ABC transport, EC 3.6.3.26, 7.3.2.e
   H2O [cytosol] + ATP [cytosol] + Nitrate [extracellular space] => H [cytosol] + Phosphate [cytosol] + ADP [cytosol] + Nitrate [cytosol]
   Genes: mmp1260

4. Na+:proline symport
   Na [extracellular space] + L-Proline [extracellular space] <=> Na [cytosol] + L-Proline [cytosol]
   Genes: (mmp01700 or mmp0220) or mmp0221

5. PIt8, EC 2.A.58.-.-
   Phosphate [extracellular space] + 3 Na [extracellular space] <=> Phosphate [cytosol] + 3 Na [cytosol]
   Genes: mmp0666

6. Proton sodium antiport
   H [cytosol] + Na [extracellular space] <=> H [extracellular space] + Na [cytosol]
   Genes: mmp0864 or ((mmp0679 or mmp0587 or mmp0707)) or (mmp0679 or mmp0587 or mmp0707)

7. L-Proline-ABC transport, EC 3.6.3.22
   H2O [cytosol] + ATP [cytosol] + L-Proline [extracellular space] => H [cytosol] + Phosphate [cytosol] + ADP [cytosol] + L-Proline [cytosol]
   Genes: mmp0868 or mmp0866

8. Taurine-ABC transport, EC 3.6.3.36, 3.A.1.17.-
   H2O [cytosol] + ATP [cytosol] + Taurine [extracellular space] => H [cytosol] + Phosphate [cytosol] + ADP [cytosol] + Taurine [cytosol]
   Genes: mmp1260

9. L-Glutamine-ABC transport, EC 3.6.3.21, 7.4.2.1
   H2O [cytosol] + ATP [cytosol] + L-Glutamine [extracellular space] => H [cytosol] + Phosphate [cytosol] + ADP [cytosol] + L-Glutamine [cytosol]
   Genes: mmp1224

10. Betaine-ABC transport, EC 3.A.1.12.-
   H2O [cytosol] + ATP [cytosol] + BET [extracellular space] => H [cytosol] + Phosphate [cytosol] + ADP [cytosol] + BET [cytosol]
   Genes: mmp0868 or mmp0866

11. Hypoxanthine ion-coupled transport
   H [extracellular space] + HYXN [extracellular space] <=> H [cytosol] + HYXN [cytosol]
   Genes: mmp0689

12. iron (II) transport via ABC system
   H2O [cytosol] + ATP [cytosol] + Fe2 [extracellular space] => H [cytosol] + Phosphate [cytosol] + ADP [cytosol] + Fe2 [cytosol]
   Genes: mmp0630

13. chlorideion transport out via diffusion
   Cl- [extracellular space] <=> Cl- [cytosol]

14. formate transport in via proton symport
   H [extracellular space] + Formate [extracellular space] <=> H [cytosol] + Formate [cytosol]
   Genes: mmp1301

15. Formate_hydrogenlyase
   Formate [cytosol] + H [extracellular space] => CO2 [cytosol] + H2 [cytosol]
   Genes: mmp1298

16. Eha
   Oxidizedferredoxin [cytosol] + 2 Na [extracellular space] + H2 [cytosol] => 2 H [cytosol] + Reducedferredoxin [cytosol] + 2 Na [cytosol]

17. H(2)-dependent methylenetetrahydromethanopterin dehydrogenase
   H2 [cytosol] + Reduced_coenzyme_F420 [cytosol] + 5_10-Methenyltetrahydromethanopterin [cytosol] <=> H [extracellular space] + Coenzyme_F420 [cytosol] + 5_10-Methylenetetrahydromethanopterin [cytosol]
   Genes: mmp0127

18. cytosine transport in via proton symport
   H [extracellular space] + Cytosine [extracellular space] <=> H [cytosol] + Cytosine [cytosol]
   Genes: mmp0789

19. sulfate transport in via proton symport, EC 2.A.53.-.-
   H [extracellular space] + Sulfate [extracellular space] <=> H [cytosol] + Sulfate [cytosol]
   Genes: mmp0529 or mmp0663

20. Uracil ion-coupled transport, EC 2.A.40.-.-
   H [extracellular space] + Uracil [extracellular space] <=> H [cytosol] + Uracil [cytosol]
   Genes: mmp0681

21. cobalt transport in/out via permease (no H+)
   Co2 [cytosol] <=> Co2 [extracellular space]
   Genes: mmp711 or mmp1108

22. Thiamin-ABC transport, EC 7.6.2.p
   H2O [cytosol] + ATP [cytosol] + Thiamin [extracellular space] => H [cytosol] + Phosphate [cytosol] + ADP [cytosol] + Thiamin [cytosol]
   Genes: mmp110 or mmp1518

23. Urea transport via facilitate diffusion
   Urea [extracellular space] <=> Urea [cytosol]

24. Fe3+-ABC transport, EC 3.6.3.30, 7.2.2.e
   H2O [cytosol] + ATP [cytosol] + fe3 [extracellular space] => H [cytosol] + Phosphate [cytosol] + ADP [cytosol] + fe3 [cytosol]

25. H2Ot5
   H2O [cytosol] => H2O [extracellular space]

26. CO2 transport via diffusion
   CO2 [extracellular space] <=> CO2 [cytosol]

27. O2 transport via diffusion
   O2 [extracellular space] <=> O2 [cytosol]

28. zinc transport out via ABC system, EC 3.6.3.5, 7.2.2.j
   H [cytosol] + Phosphate [cytosol] + ADP [cytosol] + Zn2 [extracellular space] => H2O [cytosol] + ATP [cytosol] + Zn2 [cytosol]

29. Fatty acid permease
   ddca [extracellular space] => ddca [cytosol]

30. NMN permease
   Nicotinamide_ribonucleotide [extracellular space] => Nicotinamide_ribonucleotide [cytosol]

31. FOLt
   H [extracellular space] + Folate [extracellular space] => H [cytosol] + Folate [cytosol]

32. Copper transport via ABC system
   H2O [cytosol] + ATP [cytosol] + Cu2 [extracellular space] => H [cytosol] + Phosphate [cytosol] + ADP [cytosol] + Cu2 [cytosol]
   Genes: mmp1165

33. spermine irreversible uniport
   Spermine [extracellular space] => Spermine [cytosol]

34. manganese transport in via proton symport, EC 2.A.55.-.-
   H [extracellular space] + Mn2 [extracellular space] => H [cytosol] + Mn2 [cytosol]

35. calcium efflux  via ABC system, EC 3.6.3.-, 3.6.3.8, 7.2.2.h
   H [cytosol] + Phosphate [cytosol] + ADP [cytosol] + Ca2 [extracellular space] => H2O [cytosol] + ATP [cytosol] + Ca2 [cytosol]

36. Dephospho-CoA transporter
   2 H [extracellular space] + Dephospho-CoA [extracellular space] => 2 H [cytosol] + Dephospho-CoA [cytosol]

37. Octadecenoate (n-C18:1) transport in via uniport
   octadecenoate [extracellular space] => octadecenoate [cytosol]

38. Menaquinone transport
   Menaquinone_7 [extracellular space] => Menaquinone_7 [cytosol]

39. Cobinamide transport via ABC system, EC 7.6.2.g
   H2O [cytosol] + ATP [cytosol] + Cobinamide [extracellular space] => H [cytosol] + Phosphate [cytosol] + ADP [cytosol] + Cobinamide [cytosol]

40. Octadecanoate transport via proton symport
   H [extracellular space] + Octadecanoate (n-C18:0) [extracellular space] => H [cytosol] + Octadecanoate (n-C18:0) [cytosol]

41. oxidized glutathione irreversible uniport
   Oxidized_glutathione [extracellular space] => Oxidized_glutathione [cytosol]

42. Tetradecanoate transport via proton symport
   H [extracellular space] + Myristic_acid [extracellular space] => H [cytosol] + Myristic_acid [cytosol]

43. Ammonia transport via diffusion
   NH3 [extracellular space] => NH3 [cytosol]
   Genes: mmp0068 and mmp0065

44. ATP_synthase
   Phosphate [cytosol] + ADP [cytosol] + 4 H [extracellular space] => 3 H [cytosol] + H2O [cytosol] + ATP [cytosol]

45. Glutamate_biosynthesis_III
   NADPH [cytosol] + NH3 [cytosol] + 2-Oxoglutarate [cytosol] + H [extracellular space] => H2O [cytosol] + NADP [cytosol] + L-Glutamate [cytosol]
   Genes: mmp0080 or mmp0081 or mmp0082 or mmp0496

46. Diaminopimelate_aminotransferase
   H2O [cytosol] + L-Glutamate [cytosol] + H [extracellular space] + tetrahydrodipicolinate [cytosol] => LL-2_6-Diaminopimelate [cytosol] + 2-oxoglutarate [cytosol]
   Genes: mmp1527

47. Citrate_synthase
   CoA [cytosol] + H [extracellular space] + Citrate [cytosol] <=> Acetyl-CoA [cytosol] + H2O [cytosol] + Oxaloacetate [cytosol]

48. Citramalate_synthase
   Acetyl-CoA [cytosol] + H2O [cytosol] + Pyruvate [cytosol] => CoA [cytosol] + H [extracellular space] + Citramalate [cytosol]
   Genes: mmp1018

49. Sulfolactate dehydrogenase
   NAD [cytosol] + (R)-sulfolactate [cytosol] => NADH [cytosol] + H [extracellular space] + 3-sulfopyruvate [cytosol]
   Genes: mmp1133

50. Sulfopyruvate decarboxylase
   H [extracellular space] + 3-sulfopyruvate [cytosol] => CO2 [cytosol] + sulfoacetaldehyde [cytosol]
   Genes: mmp0411 or mmp1689

51. Acetohydroxybutanoate_synthase
   H [extracellular space] + Pyruvate [cytosol] + 2-Oxobutyrate [cytosol] => CO2 [cytosol] + 2-Aceto-2-hydroxybutanoate [cytosol]
   Genes: mmp0650 or mmp0651

52. Acetohydroxy_acid_isomeroreductase
   NADPH [cytosol] + H [extracellular space] + 2-Aceto-2-hydroxybutanoate [cytosol] => NADP [cytosol] + 2_3-Dihydroxy-3-methylvalerate [cytosol]
   Genes: mmp0654

53. magnesium transport in/out via permease (no H+), EC 1.A.35.-.-
   Mg [cytosol] <=> Mg [extracellular space]
   Genes: mmp711 or mmp1108

54. magnesium transport via ABC system, EC 3.6.3.2, 7.2.2.m
   H2O [cytosol] + Mg [extracellular space] + ATP [cytosol] => H [cytosol] + Mg [cytosol] + Phosphate [cytosol] + ADP [cytosol]

Subsystem: Transport